Pathway: Amino sugar and nucleotide sugar metabolism - Acinetobacter baumannii AC29
KEGG pathway abw00520
Organism: Acinetobacter baumannii AC29 (Prokaryotes > Bacteria > other Gammaproteobacteria > Acinetobacter)
The steps and any description are KEGG's general ones. This genome's genes are matched to them by orthology.
Class: Metabolism > Glycan biosynthesis and metabolism

UDP-MurNAc biosynthesis, Fru-6P => UDP-MurNAc (module M00995, complete in this genome):
Step 1: D-Fructose 6-phosphate => D-Glucosamine 6-phosphate. L-Glutamine + D-Fructose 6-phosphate <=> L-Glutamate + D-Glucosamine 6-phosphate (R00768, EC 2.6.1.16). Catalysed by glutamine---fructose-6-phosphate transaminase (isomerizing): BL01_06935.
Step 2: D-Glucosamine 6-phosphate <=> alpha-D-Glucosamine 1-phosphate. alpha-D-Glucosamine 1-phosphate <=> D-Glucosamine 6-phosphate (R02060, EC 5.4.2.10). Catalysed by phosphoglucosamine mutase: glmM (BL01_07315).
Step 3: alpha-D-Glucosamine 1-phosphate => N-Acetyl-alpha-D-glucosamine 1-phosphate. Acetyl-CoA + alpha-D-Glucosamine 1-phosphate <=> CoA + N-Acetyl-alpha-D-glucosamine 1-phosphate (R05332, EC 2.3.1.157). Catalysed by bifunctional UDP-N-acetylglucosamine pyrophosphorylase / glucosamine-1-phosphate N-acetyltransferase: glmU (BL01_06940).
Step 4: N-Acetyl-alpha-D-glucosamine 1-phosphate => UDP-N-acetyl-alpha-D-glucosamine. UTP + N-Acetyl-alpha-D-glucosamine 1-phosphate <=> Diphosphate + UDP-N-acetyl-alpha-D-glucosamine (R00416, EC 2.7.7.23). Catalysed by bifunctional UDP-N-acetylglucosamine pyrophosphorylase / glucosamine-1-phosphate N-acetyltransferase: glmU.
Step 5: UDP-N-acetyl-alpha-D-glucosamine => UDP-N-acetyl-3-(1-carboxyvinyl)-D-glucosamine. Phosphoenolpyruvate + UDP-N-acetyl-alpha-D-glucosamine <=> UDP-N-acetyl-3-(1-carboxyvinyl)-D-glucosamine + Orthophosphate (R00660, EC 2.5.1.7). Catalysed by UDP-N-acetylglucosamine 1-carboxyvinyltransferase: BL01_18875.
Step 6: UDP-N-acetyl-3-(1-carboxyvinyl)-D-glucosamine => UDP-N-acetylmuramate. UDP-N-acetylmuramate + NAD+ <=> UDP-N-acetyl-3-(1-carboxyvinyl)-D-glucosamine + NADH + H+ (R03191, EC 1.3.1.98). Catalysed by UDP-N-acetylmuramate dehydrogenase: BL01_03455. Alternatively: UDP-N-acetylmuramate + NADP+ <=> UDP-N-acetyl-3-(1-carboxyvinyl)-D-glucosamine + NADPH + H+ (R03192, EC 1.3.1.98). Catalysed by UDP-N-acetylmuramate dehydrogenase: BL01_03455.

UDP-MurNAc biosynthesis, anhMurNAc => UDP-MurNAc (module M00996, complete in this genome):
Step 1: 1,6-Anhydro-N-acetyl-beta-muramate => N-Acetylmuramic acid 6-phosphate. ATP + 1,6-Anhydro-N-acetyl-beta-muramate + H2O <=> ADP + N-Acetylmuramic acid 6-phosphate (R12755, EC 2.7.1.170). Catalysed by anhydro-N-acetylmuramic acid kinase: BL01_15080.
Step 2: N-Acetylmuramic acid 6-phosphate => N-Acetylmuramate. N-Acetylmuramic acid 6-phosphate + H2O <=> N-Acetylmuramate + Orthophosphate (R11785, EC 3.1.3.105). Catalysed by N-acetyl-D-muramate 6-phosphate phosphatase: BL01_01545.
Step 3: N-Acetylmuramate => N-Acetylmuramic acid alpha-1-phosphate. N-Acetylmuramate + ATP <=> N-Acetylmuramic acid alpha-1-phosphate + ADP (R11024, EC 2.7.1.221). Catalysed by N-acetylmuramate 1-kinase: BL01_12375.
Step 4: N-Acetylmuramic acid alpha-1-phosphate => UDP-N-acetylmuramate. N-Acetylmuramic acid alpha-1-phosphate + UTP <=> UDP-N-acetylmuramate + Diphosphate (R11025, EC 2.7.7.99). Catalysed by N-acetyl-alpha-D-muramate 1-phosphate uridylyltransferase: BL01_12370.

UDP-Glc biosynthesis, Glc => UDP-Glc (module M00549, partly present):
Step 1: alpha-D-Glucose => alpha-D-Glucose 6-phosphate. Reaction R01786 or R02189. No gene is listed for this step.
Step 2: alpha-D-Glucose 6-phosphate <=> D-Glucose 1-phosphate. D-Glucose 1-phosphate <=> alpha-D-Glucose 6-phosphate (R00959, EC 5.4.2.2). Catalysed by phosphomannomutase / phosphoglucomutase: BL01_11755.
Step 3: D-Glucose 1-phosphate <=> UDP-glucose. UTP + D-Glucose 1-phosphate <=> Diphosphate + UDP-glucose (R00289, EC 2.7.7.9). Catalysed by UTP--glucose-1-phosphate uridylyltransferase: BL01_01390.

Further reactions:
  UDP-glucose => UDP-glucuronate. UDP-glucose + H2O + 2 NAD+ <=> UDP-glucuronate + 2 NADH + 2 H+ (R00286, EC 1.1.1.22). Catalysed by UDPglucose 6-dehydrogenase: BL01_01385.
  D-Mannose 6-phosphate <=> D-Mannose 1-phosphate (R01818, EC 5.4.2.8). Catalysed by phosphomannomutase: BL01_01370; phosphomannomutase / phosphoglucomutase: BL01_11755.
  UDP-glucose <=> UDP-alpha-D-galactose (R00291, EC 5.1.3.2). Catalysed by UDP-glucose 4-epimerase: BL01_01375, BL01_04425.
  UDP-N-acetyl-alpha-D-glucosamine <=> UDP-N-acetyl-D-mannosamine (R00420, EC 5.1.3.14). Catalysed by UDP-N-acetylglucosamine 2-epimerase (non-hydrolysing): BL01_06360.
  N-Acetyl-D-glucosamine => N-Acetyl-alpha-D-glucosamine 1-phosphate. N-Acetyl-D-glucosamine + ATP <=> N-Acetyl-alpha-D-glucosamine 1-phosphate + ADP (R08968, EC 2.7.1.162, 2.7.1.-). Catalysed by N-acetylmuramate 1-kinase: BL01_12375.
  Chitobiose => N-Acetyl-D-glucosamine. Chitobiose + H2O <=> 2 N-Acetyl-D-glucosamine (R00022, EC 3.2.1.52). Catalysed by beta-N-acetylhexosaminidase: BL01_17060.
  alpha-D-Glucose 6-phosphate <=> beta-D-Fructose 6-phosphate (R02740, EC 5.3.1.9). Catalysed by glucose-6-phosphate isomerase: BL01_01380.
  alpha-D-Glucose 6-phosphate <=> D-Fructose 6-phosphate (R13199, EC 5.3.1.9). Catalysed by glucose-6-phosphate isomerase: BL01_01380.

Other genes on the map:
  BL01_01445: oxidoreductase [K13016; EC 1.1.1.335]
  BL01_01435: aminotransferase DegT [K13017; EC 2.6.1.98]
  BL01_01440: serine acetyltransferase [K13018; EC 2.3.1.201]
  BL01_01450: Vi polysaccharide biosynthesis protein VipA/TviB [K02474; EC 1.1.1.136, 1.1.1.-]

Modules complete in this genome:
  UDP-GlcNAc biosynthesis, prokaryotes, Fru-6P => UDP-GlcNAc (M00909)
  UDP-MurNAc biosynthesis, Fru-6P => UDP-MurNAc (M00995)
  UDP-MurNAc biosynthesis, anhMurNAc => UDP-MurNAc (M00996)
